A KEGG organism pathway
Organism: Clostridium felsineum DSM 7320 (Prokaryotes > Bacteria > Clostridia > Clostridium)
Genes are placed on KEGG's reference pathway by orthology. The organism may not use every step.

Reaction sequence 1 (genes listed for only part of it):
1) CO2 + D-Ribulose 1,5-bisphosphate => 3-Phospho-D-glycerate. Reaction R00024. No gene is listed for this step.
2) 3-Phospho-D-glycerate => 3-Phospho-D-glyceroyl phosphate. ATP + 3-Phospho-D-glycerate <=> ADP + 3-Phospho-D-glyceroyl phosphate (R01512, EC 2.7.2.3). Catalysed by phosphoglycerate kinase: pgk_tpi (CROST_011780).
3) 3-Phospho-D-glyceroyl phosphate => D-Glyceraldehyde 3-phosphate. D-Glyceraldehyde 3-phosphate + Orthophosphate + NAD+ <=> 3-Phospho-D-glyceroyl phosphate + NADH + H+ (R01061, EC 1.2.1.12). Catalysed by glyceraldehyde 3-phosphate dehydrogenase (phosphorylating): gap (CROST_011770).
4) D-Glyceraldehyde 3-phosphate <=> Glycerone phosphate (R01015, EC 5.3.1.1). Catalysed by triosephosphate isomerase (TIM): tpiA (CROST_011790).
5) D-Glyceraldehyde 3-phosphate + Glycerone phosphate => D-Fructose 1,6-bisphosphate. D-Fructose 1,6-bisphosphate <=> Glycerone phosphate + D-Glyceraldehyde 3-phosphate (R01068, EC 4.1.2.13). Catalysed by fructose-bisphosphate aldolase, class I: fda (CROST_046410); fructose-bisphosphate aldolase, class II: fba (CROST_013710).
6) D-Fructose 1,6-bisphosphate => D-Fructose 6-phosphate. D-Fructose 1,6-bisphosphate + H2O <=> D-Fructose 6-phosphate + Orthophosphate (R00762, EC 3.1.3.11). Catalysed by fructose-1,6-bisphosphatase II: glpX (CROST_017760); fructose-1,6-bisphosphatase III: fbp (CROST_026710).
7) D-Fructose 6-phosphate + D-Glyceraldehyde 3-phosphate <=> D-Erythrose 4-phosphate + D-Xylulose 5-phosphate (R01067, EC 2.2.1.1). Catalysed by transketolase: aptA_1 (CROST_007170), aptB_1 (CROST_007180), tkt_1 (CROST_014840), tkt_2 (CROST_019110), aptA_2 (CROST_023730), aptB_2 (CROST_023740).
8) D-Erythrose 4-phosphate + Glycerone phosphate => Sedoheptulose 1,7-bisphosphate. Sedoheptulose 1,7-bisphosphate <=> Glycerone phosphate + D-Erythrose 4-phosphate (R01829, EC 4.1.2.13). Catalysed by fructose-bisphosphate aldolase, class I: fda; fructose-bisphosphate aldolase, class II: fba.
9) From the product of step 7: D-Erythrose 4-phosphate + D-Fructose 6-phosphate => Sedoheptulose 7-phosphate + D-Glyceraldehyde 3-phosphate. Sedoheptulose 7-phosphate + D-Glyceraldehyde 3-phosphate <=> D-Erythrose 4-phosphate + D-Fructose 6-phosphate (R08575, EC 2.2.1.2). Catalysed by transaldolase: tal_1 (CROST_007190), tal_2 (CROST_019100), tal_3 (CROST_023760), tal_4 (CROST_033460).
10) From the product of step 8: Sedoheptulose 1,7-bisphosphate => Sedoheptulose 7-phosphate. Reaction R01845. No gene is listed for this step.
11) Sedoheptulose 7-phosphate + D-Glyceraldehyde 3-phosphate <=> D-Ribose 5-phosphate + D-Xylulose 5-phosphate (R01641, EC 2.2.1.1). Catalysed by transketolase: aptA_1, aptB_1, tkt_1, tkt_2, aptA_2, aptB_2.
12) D-Ribose 5-phosphate <=> D-Ribulose 5-phosphate (R01056, EC 5.3.1.6). Catalysed by ribose 5-phosphate isomerase A: rpiA (CROST_012500); ribose 5-phosphate isomerase B: ywlF (CROST_012320), rpiB (CROST_037410).
13) From the product of step 11: D-Xylulose 5-phosphate => D-Ribulose 5-phosphate. D-Ribulose 5-phosphate <=> D-Xylulose 5-phosphate (R01529, EC 5.1.3.1). Catalysed by ribulose-phosphate 3-epimerase: rpe_1 (CROST_007240), rpe_2 (CROST_023070).
14) D-Ribulose 5-phosphate => D-Ribulose 1,5-bisphosphate. Reaction R01523. No gene is listed for this step.

Name of this pathway: Carbon fixation in photosynthetic organisms - Clostridium felsineum DSM 7320
KEGG pathway crw00710
Class: Metabolism > Energy metabolism
